One subsystem of AGORA2 Escherichia coli E2348 69, a genome-scale metabolic model of Escherichia coli E2348 69, version 2.01: 20 reactions and 17 genes.

1. 1-deoxy-D-xylulose 5-phosphate synthase, EC 4.1.3.37
   Glyceraldehyde 3-phosphate + H+ + Pyruvate => CO2 + 1-deoxy-D-xylulose 5-phosphate  (cytosol)
   Genes: 216593.1.3183.peg

2. 1-deoxy-D-xylulose reductoisomerase, reversible, EC 1.1.1.267
   1-deoxy-D-xylulose 5-phosphate + H+ + NADPH <=> 2-C-methyl-D-erythritol 4-phosphate + NADP+  (cytosol)
   Genes: L890_RS07340 or WP_000811915.1

3. 2-C-methyl-D-erythritol 4-phosphate cytidylyltransferase, EC 2.7.7.60
   2-C-methyl-D-erythritol 4-phosphate + CTP + H+ => 4-(cytidine 5-diphospho)-2-C-methyl-D-erythritol + Diphosphate  (cytosol)
   Genes: L890_RS01455 or WP_000246147.1

4. 4-(cytidine 5-diphospho)-2-C-methyl-D-erythritol kinase, EC 2.7.1.148
   4-(cytidine 5-diphospho)-2-C-methyl-D-erythritol + ATP => 2-phospho-4-(cytidine 5-diphospho)-2-C-methyl-D-erythritol + ADP + H+  (cytosol)
   Genes: L890_RS04040

5. 2-C-methyl-D-erythritol 2,4-cyclodiphosphate synthase, EC 4.6.1.12
   2-phospho-4-(cytidine 5-diphospho)-2-C-methyl-D-erythritol => 2-C-methyl-D-erythritol 2,4-cyclodiphosphate + CMP  (cytosol)
   Genes: L890_RS01450 or WP_001219250.1

6. 2C-methyl-D-erythritol 2,4 cyclodiphosphate dehydratase, EC 1.17.7.1
   2-C-methyl-D-erythritol 2,4-cyclodiphosphate + NADH => 1-hydroxy-2-methyl-2-(E)-butenyl 4-diphosphate + H2O + NAD+  (cytosol)
   Genes: L890_RS02080

7. 1-hydroxy-2-methyl-2-(E)-butenyl 4-diphosphate reductase (dmpp), EC 1.17.1.2
   1-hydroxy-2-methyl-2-(E)-butenyl 4-diphosphate + H+ + NADH => Dimethylallyl diphosphate + H2O + NAD+  (cytosol)
   Genes: L890_RS03355 or WP_001166403.1

8. Dimethylallyl-diphosphate:aspulvinone-E dimethylallyltransferase
   Aspulvinone E + 2 Dimethylallyl diphosphate <=> Aspulvinone H + 2 Diphosphate  (cytosol)
   Genes: L890_RS08125

9. 4-hydroxy-3-methylbut-2-enyl diphosphate reductase (NADP), reversible, EC 1.17.1.2
   1-hydroxy-2-methyl-2-(E)-butenyl 4-diphosphate + H+ + NADPH <=> Dimethylallyl diphosphate + H2O + NADP+  (cytosol)
   Genes: L890_RS03355 or WP_001166403.1

10. dimethylallyl-diphosphate:leachianone-G 2-dimethylallyltransferase
   Dimethylallyl diphosphate + Leachianone G <=> Diphosphate + Sophoraflavanone G  (cytosol)
   Genes: L890_RS15815

11. dimethylallyl-diphosphate:naringenin 8-dimethylallyltransferase
   Dimethylallyl diphosphate + Naringenin <=> Flavaprenin + Diphosphate  (cytosol)
   Genes: L890_RS12600 or WP_001305044.1

12. 1-hydroxy-2-methyl-2-(E)-butenyl 4-diphosphate reductase (ipdp), EC 1.17.1.2
   1-hydroxy-2-methyl-2-(E)-butenyl 4-diphosphate + H+ + NADH => H2O + Isopentenyl diphosphate + NAD+  (cytosol)
   Genes: L890_RS03355 or WP_001166403.1

13. geranylgeranyltranstransferase, EC 2.5.1.81
   2-trans,6-trans,10-trans-geranylgeranyl diphosphate(3-) + Isopentenyl diphosphate => all-trans-Pentaprenyl diphosphate + Diphosphate  (cytosol)
   Genes: L890_RS17425

14. trans-pentaprenyltranstransferase, EC 2.5.1.90
   Isopentenyl diphosphate + all-trans-Pentaprenyl diphosphate => all-trans-Hexaprenyl diphosphate + Diphosphate  (cytosol)
   Genes: L890_RS17425

15. trans-hexaprenyltranstransferase, EC 2.5.1.30
   all-trans-Hexaprenyl diphosphate + Isopentenyl diphosphate => all-trans-Heptaprenyl diphosphate + Diphosphate  (cytosol)
   Genes: L890_RS17425

16. all-trans-Heptaprenyltransferase, EC 2.5.1.90
   all-trans-Heptaprenyl diphosphate + Isopentenyl diphosphate => all-trans-Octaprenyl diphosphate + Diphosphate  (cytosol)
   Genes: L890_RS17425

17. prenyl transferase, EC 2.5.1.30
   Farnesyl diphosphate + 4 Isopentenyl diphosphate => all-trans-Heptaprenyl diphosphate + 4 Diphosphate  (cytosol)

18. isopentenyl-diphosphateNAD(P)+ oxidoreductase, EC 1.17.1.2
   1-hydroxy-2-methyl-2-(E)-butenyl 4-diphosphate + H+ + NADPH => H2O + Isopentenyl diphosphate + NADP+  (cytosol)
   Genes: WP_001166403.1 or L890_RS03355

19. S-prenyl-L-cysteine:oxygen oxidoreductase
   H2O + O2 + Prenyl-L-cysteine => L-cysteine + Hydrogen peroxide + Prenal  (cytosol)
   Genes: WP_012579041.1

20. solanesyl-diphosphate:4-hydroxybenzoate nonaprenyltransferase
   4-hydroxybenzoate + all-trans-Nonaprenyl diphosphate; solanesyl diphosphate <=> Nonaprenyl-4-hydroxybenzoate + Diphosphate  (cytosol)
   Genes: L890_RS08125

Subsystem: Terpenoid backbone biosynthesis